Biotin metabolism in Fusobacterium nucleatum subsp vincentii 3 1 27
Subsystem of AGORA2 Fusobacterium nucleatum subsp vincentii 3 1 27, a genome-scale metabolic model of Fusobacterium nucleatum subsp vincentii 3 1 27, version 2.01. It holds 17 reactions and 7 genes.

1. 8-amino-7-oxononanoate synthase, EC 2.3.1.47
   L-alanine + proton + Pimeloyl-CoA <-> 8-Amino-7-oxononanoate + Carbon dioxide + Coenzyme A  (cytosol)
   Genes: 469602.3.peg.1100

2. adenosylmethionine-8-amino-7-oxononanoate transaminase, EC 2.6.1.62
   8-Amino-7-oxononanoate + S-Adenosyl-L-methionine <-> S-Adenosyl-4-methylthio-2-oxobutanoate + 7,8-Diaminononanoate  (cytosol)
   Genes: 469602.3.peg.942

3. dethiobiotin synthase, EC 6.3.3.3
   ATP + Carbon dioxide + 7,8-Diaminononanoate -> ADP + Dethiobiotin + 3 proton + hydrogenphosphate  (cytosol)
   Genes: 469602.3.peg.943

4. Biotin synthase, EC 2.8.1.6
   S-Adenosyl-L-methionine + Dethiobiotin + Sulfur -> Biotin + 5-Deoxyadenosine + proton + L-methionine  (cytosol)
   Genes: 469602.3.peg.944

5. 8-amino-7-oxononanoate synthase (pimeloyl-ACP), EC 2.3.1.47
   L-alanine + proton + Pimeloyl-ACP <-> 8-Amino-7-oxononanoate + acyl carrier protein + Carbon dioxide  (cytosol)
   Genes: 469602.3.peg.1100

6. biotin-[acetyl-CoA-carboxylase] ligase, irreversible, EC 6.2.1.11, 6.3.4.9, 6.3.4.10, 6.3.4.11, 6.3.4.15
   Biotinyl-5-AMP + Diphosphate -> ATP + Biotin + proton  (cytosol)
   Genes: 469602.3.peg.90

7. biotin-carboxyl-carrier-protein:carbon-dioxide ligase (ADP-forming)
   Holocarboxylase (biotin covalent bound to Lys residue of apoC) + ATP + Bicarbonate -> ADP + Carboxybiotin-carboxyl-carrier protein + proton + hydrogenphosphate  (cytosol)
   Genes: 469602.3.peg.90

8. Malonyl-CoA methyltransferase BioC, EC 2.1.1.197
   S-Adenosyl-L-methionine + Malonyl-CoA -> S-Adenosyl-L-homocysteine + Malonyl-CoA methyl ester  (cytosol)

9. Malonyl-CoA condensation catalyzed by FabH
   proton + Malonyl-[acyl-carrier protein] + Malonyl-CoA methyl ester -> 3-ketoglutaryl-ACP methyl ester + Carbon dioxide + Coenzyme A  (cytosol)
   Genes: 469602.3.peg.1098

10. 3-ketoacyl-ACP-reductase (FabG)
   3-ketoglutaryl-ACP methyl ester + proton + Nicotinamide adenine dinucleotide phosphate - reduced -> 3-hydroxyglutaryl-ACP methyl ester + Nicotinamide adenine dinucleotide phosphate  (cytosol)
   Genes: 469602.3.peg.1098

11. 3-hydroxyacyl-ACP-dehydratase (FabZ)
   3-hydroxyglutaryl-ACP methyl ester -> Enoylglutaryl-ACP methyl ester + Water  (cytosol)
   Genes: 469602.3.peg.1098

12. Enoyl-ACP-reductase (FabI)
   Enoylglutaryl-ACP methyl ester + proton + Nicotinamide adenine dinucleotide phosphate - reduced -> Glutaryl-ACP methyl ester + Nicotinamide adenine dinucleotide phosphate  (cytosol)
   Genes: 469602.3.peg.1098

13. Glutaryl-ACP condensation catalyzed by FabB or FabF
   Glutaryl-ACP methyl ester + proton + Malonyl-[acyl-carrier protein] -> 3-ketopimeloyl-ACP methyl ester + acyl carrier protein + Carbon dioxide  (cytosol)
   Genes: 469602.3.peg.1098

14. 3-ketoacyl-ACP-reductase (FabG)
   3-ketopimeloyl-ACP methyl ester + proton + Nicotinamide adenine dinucleotide phosphate - reduced -> 3-hydroxypimeloyl-ACP methyl ester + Nicotinamide adenine dinucleotide phosphate  (cytosol)
   Genes: 469602.3.peg.1098

15. 3-hydroxyacyl-ACP-dehydratase (FabZ)
   3-hydroxypimeloyl-ACP methyl ester -> Enoylpimeloyl-ACP methyl ester + Water  (cytosol)
   Genes: 469602.3.peg.1098

16. Enoyl-ACP-reductase (FabI)
   Enoylpimeloyl-ACP methyl ester + proton + Nicotinamide adenine dinucleotide phosphate - reduced -> Nicotinamide adenine dinucleotide phosphate + Pimeloyl-ACP methyl ester  (cytosol)
   Genes: 469602.3.peg.1098

17. Cleavage of ester from pimeloyl-ACP methyl ester (BioH), EC 3.1.1.85
   Water + Pimeloyl-ACP methyl ester -> proton + methanol + Pimeloyl-ACP  (cytosol)
   Genes: 469602.3.peg.1099

Genes: 469602.3.peg.1098, 469602.3.peg.942, 469602.3.peg.1100, 469602.3.peg.90, 469602.3.peg.944, 469602.3.peg.943, 469602.3.peg.1099